One subsystem of Lactobacillus kalixensis DSM 16043 (Bhagyasri20/ScRNA_seq), a genome-scale metabolic model of Lactobacillus kalixensis DSM 16043: 135 reactions and 14 genes.
The model file names no subsystems; reactions are grouped by the subsystem or pathway that their identifiers have in BiGG, VMH, KEGG or MetaCyc, so a group may be only a fragment of its pathway.

reaction | equation | compartment | EC | gene rule | PMID
Lysophospholipase L1 (2-acylglycerophosphoethanolamine, n-C12:0) | 1-Didecanoylglycerophosphoethanolamine (C12:0 Pe) + Water → Laurate + Sn-Glycero-3-phosphoethanolamine + Proton | cytosol | - | FC46_RS08275 or FC46_RS09140 | -
Glycerophosphodiester phosphodiesterase (Glycerophosphoethanolamine) | Sn-Glycero-3-phosphoethanolamine + Water → Ethanolamine + Glycerol 3-phosphate + Proton | cytosol | 3.1.4.2, 3.1.4.46 | FC46_RS00095 or FC46_RS01945 or FC46_RS07730 | -
Glycerol-3-phosphate acyltransferase (C12:0) | Dodecanoyl-ACP (n-C12:0ACP) + Glycerol 3-phosphate → 1-Dodecanoyl-Glycero-3-Phosphate + Acyl carrier protein | cytosol | 2.3.1.15 | FC46_RS03225 and FC46_RS05900 | -
2-methylbutanoyl-CoA[acyl-carrier-protein] transferase | (R)2-methylbutyrylCoA + Acyl carrier protein ⇌ 2-methylbutanoyl-ACP,2-methylbutyryl-ACP + Coenzyme A | cytosol | - | FC46_RS08095 | -
14-methyl-hexa-decanoyl-ACP[acyl-carrier-protein] transferase | 14-methyl-hexa-decanoyl-ACP + Coenzyme A ⇌ Acyl carrier protein + Fa12coa,Anteiso-C17:0 CoA Anteisoheptadecanoyl-CoA | cytosol | - | FC46_RS08095 | -
12-methyl-tetra-decanoyl-ACP[acyl-carrier-protein] transferase | 12-methyl-tetra-decanoyl-ACP + Coenzyme A ⇌ Acyl carrier protein + Fa4coa,Anteiso-C15:0 CoA Anteisopentadecanoyl-CoA | cytosol | - | FC46_RS08095 | -
2-methylpropionyl-CoA[acyl-carrier-protein] transferase | Acyl carrier protein + Isobutylyrl-CoA ⇌ 2-methylpropionyl-ACP,isobutyryl-ACP + Coenzyme A | cytosol | - | FC46_RS08095 | -
14-methyl-pentadecanoyl-ACP[acyl-carrier-protein] transferase | 14-methyl-pentadecanoyl-ACP + Coenzyme A ⇌ Acyl carrier protein + Fa6coa,Iso-C16:0 CoA Isohexadecanoyl-CoA | cytosol | - | FC46_RS08095 | -
15-methyl-hexa-decanoyl-ACP[acyl-carrier-protein] transferase | 15-methyl-hexa-decanoyl-ACP + Coenzyme A ⇌ Acyl carrier protein + Fa11coa, Iso-C17:0 CoA Isoheptadecanoyl-CoA | cytosol | - | FC46_RS08095 | -
13-methyl-tetra-decanoyl-ACP[acyl-carrier-protein] transferase | 13-methyl-tetra-decanoyl-ACP + Coenzyme A ⇌ Acyl carrier protein + Fa3coa,Iso-C15:0 CoA Isopentadecanoyl-CoA | cytosol | - | FC46_RS08095 | -
12-methyl-tridecanoyl-ACP[acyl-carrier-protein] transferase | 12-methyl-tridecanoyl-ACP + Coenzyme A ⇌ Acyl carrier protein + Fa1coa,Iso-C14:0 CoA Isotetradecanoyl-CoA | cytosol | - | FC46_RS08095 | -
3-methylbutanoyl-CoA[acyl-carrier-protein] transferase | Acyl carrier protein + Isovaleryl-CoA ⇌ 3-methylbutanoyl-ACP,isovaleryl-ACP + Coenzyme A | cytosol | - | FC46_RS08095 | -
Hexadecanoyl-ACP[acyl-carrier-protein] transferase | Coenzyme A + Palmitoyl-ACP (n-C16:0ACP) ⇌ Acyl carrier protein + Palmityl-CoA | cytosol | - | FC46_RS08095 | -
Stearyl-ACP[acyl-carrier-protein] transferase | Coenzyme A + Octadecanoyl-ACP (n-C18:0ACP) ⇌ Acyl carrier protein + Stearoyl-CoA (n-C18:0CoA) | cytosol | - | FC46_RS08095 | -
Tetradecanoyl-ACP[acyl-carrier-protein] transferase | Coenzyme A + Myristoyl-ACP (n-C14:0ACP) ⇌ Acyl carrier protein + Tetradecanoyl-CoA (n-C14:0CoA) | cytosol | - | FC46_RS08095 | -
Myristoyl-1-acylglycerol-3-phosphate O-acyltransferase | 1-tetradecanoyl-sn-glycerol 3-phosphate + Tetradecanoyl-CoA (n-C14:0CoA) → Coenzyme A + 1,2-ditetradecanoyl-sn-glycerol 3-phosphate | cytosol | - | FC46_RS03610 | -
CDP-diacylglycerol synthetase (n-C14:0) | CTP + Proton + 1,2-ditetradecanoyl-sn-glycerol 3-phosphate → CDP-1,2-ditetradecanoylglycerol + Diphosphate | cytosol | 2.7.7.41 | FC46_RS03575 | -
Phosphatidylglycerol synthase (n-C14:0) | CDP-1,2-ditetradecanoylglycerol + Glycerol 3-phosphate → CMP + Proton + Phosphatidylglycerophosphate (ditetradecanoyl, n-C14:0) | cytosol | - | FC46_RS00675 | -
Stearoyl-1-acylglycerol-3-phosphate O-acyltransferase | 1-octadecanoyl-sn-glycerol 3-phosphate + Stearoyl-CoA (n-C18:0CoA) → Coenzyme A + 1,2-dioctadecanoyl-sn-glycerol 3-phosphate | cytosol | - | FC46_RS03610 | -
CDP-diacylglycerol synthetase (n-C18:0) | CTP + Proton + 1,2-dioctadecanoyl-sn-glycerol 3-phosphate → CDP-1,2-dioctadecanoylglycerol + Diphosphate | cytosol | 2.7.7.41 | FC46_RS03575 | -
Phosphatidylglycerol synthase (n-C18:0) | CDP-1,2-dioctadecanoylglycerol + Glycerol 3-phosphate → CMP + Proton + Phosphatidylglycerophosphate (dioctadecanoyl, n-C18:0) | cytosol | 2.7.8.5 | FC46_RS00675 | -
Phosphatidylglycerol phosphate phosphatase (n-C18:0) | Water + Phosphatidylglycerophosphate (dioctadecanoyl, n-C18:0) → Phosphatidylglycerol (dioctadecanoyl, n-C18:0) + Hydrogenphosphate | cytosol | 3.1.3.27 | - | -
Stearoyl-cardiolipin synthase | 2 Phosphatidylglycerol (dioctadecanoyl, n-C18:0) ⇌ Cardiolipin (tetraoctadecanoyl, n-C18:0) + Glycerol | cytosol | - | FC46_RS03400 or FC46_RS07790 | -
Myristoyl-cardiolipin synthase | 2 Phosphatidylglycerol (ditetradecanoyl, n-C14:0) ⇌ Cardiolipin (tetratetradecanoyl, n-C14:0) + Glycerol | cytosol | - | FC46_RS07790 or FC46_RS03400 | -
Palmitoyl-cardiolipin synthase | 2 Phosphatidylglycerol (dihexadecanoyl, n-C16:0) ⇌ Cardiolipin (tetrahexadecanoyl, n-C16:0) + Glycerol | cytosol | - | FC46_RS03400 or FC46_RS07790 | -
Anteisopentadecanoyl-cardiolipin synthase | 2 Phosphatidylglycerol (12-methyl-tetradecanoyl, anteiso-C15) ⇌ Cardiolipin (12-methyl-tetradecanoyl, anteiso-C15) + Glycerol | cytosol | - | FC46_RS03400 or FC46_RS07790 | -
Anteisoheptadecanoyl-cardiolipin synthase | 2 Phosphatidylglycerol (14-methyl-hexadecanoyl, anteiso-C17) ⇌ Cardiolipin (14-methyl-hexadecanoyl, anteiso-C17) + Glycerol | cytosol | - | FC46_RS07790 or FC46_RS03400 | -
Isotetradecanoyl-cardiolipin synthase | 2 Phosphatidylglycerol (12-methyltridecanoyl, iso-C14) ⇌ Cardiolipin (12-methyl-tridecanoyl, iso-C14) + Glycerol | cytosol | - | FC46_RS07790 or FC46_RS03400 | -
Isopentadecanoyl-cardiolipin synthase | 2 Phosphatidylglycerol (13-methyltetradecanoyl, iso-C15) ⇌ Cardiolipin (13-methyl-tetradecanoyl, iso-C15) + Glycerol | cytosol | - | FC46_RS03400 or FC46_RS07790 | -
Isohexadecanoyl-cardiolipin synthase | 2 Phosphatidylglycerol (14-methylpentadecanoyl, iso-C16) ⇌ Cardiolipin (14-methyl-pentadecanoyl, iso-C16) + Glycerol | cytosol | - | FC46_RS03400 or FC46_RS07790 | -
Isoheptadecanoyl-cardiolipin synthase | 2 Phosphatidylglycerol (15-methyl-hexadecanoyl, iso-C17) ⇌ Cardiolipin (15-methyl-hexadecanoyl, iso-C17) + Glycerol | cytosol | - | FC46_RS03400 or FC46_RS07790 | -
Phosphatidylserine syntase (n-C18:0) | CDP-1,2-dioctadecanoylglycerol + L-serine → CMP + Proton + Phosphatidylserine (dioctadecanoyl, n-C18:0) | cytosol | 2.7.8.8 | - | -
Phosphatidylserine decarboxylase (n-C18:0) | Proton + Phosphatidylserine (dioctadecanoyl, n-C18:0) → Carbon dioxide + Phosphatidylethanolamine (dioctadecanoyl, n-C18:0) | cytosol | 4.1.1.65 | - | -
Palmitoyl-1-acylglycerol-3-phosphate O-acyltransferase | 1-hexadecanoyl-sn-glycerol 3-phosphate + Palmityl-CoA → Coenzyme A + Phosphatidate-Bile-Pc-Pool | cytosol | - | FC46_RS03610 | -
CDP-diacylglycerol synthetase (n-C16:0) | CTP + Proton + Phosphatidate-Bile-Pc-Pool → CDP-1,2-dihexadecanoylglycerol + Diphosphate | cytosol | 2.7.7.41 | FC46_RS03575 | -
Phosphatidylglycerol synthase (n-C16:0) | CDP-1,2-dihexadecanoylglycerol + Glycerol 3-phosphate → CMP + Proton + Phosphatidylglycerophosphate (dihexadecanoyl, n-C16:0) | cytosol | 2.7.8.5 | FC46_RS00675 | -
Isotetradecanoyl-1-acylglycerol-3-phosphate O-acyltransferase | 1-isotetradecanoyl-sn-glycerol 3-phosphate (12-methyl-tridecanoyl, iso-C14) + Fa1coa,Iso-C14:0 CoA Isotetradecanoyl-CoA → Coenzyme A + Proton + 1,2-diisotetradecanoyl-sn-glycerol 3-phosphate (12-methyl-tridecanoyl, iso-C14) | cytosol | - | FC46_RS03610 | -
Isotetradecanoyl-phosphatidate cytidylyltransferase | CTP + Proton + 1,2-diisotetradecanoyl-sn-glycerol 3-phosphate (12-methyl-tridecanoyl, iso-C14) → CDP-1,2-diisotetradecanoylglycerol (12-methyl-tridecanoyl, iso-C14) + Diphosphate | cytosol | - | FC46_RS03575 | -
Isotetradecanoyl-CDPdiacylglycerolsn-glycerol-3-phosphate 3-phosphatidyltransferase | CDP-1,2-diisotetradecanoylglycerol (12-methyl-tridecanoyl, iso-C14) + Glycerol 3-phosphate → CMP + Proton + Phosphatidylglycerophosphate (12-methyltridecanoyl, iso-C14) | cytosol | - | FC46_RS00675 | -
Isotetradecanoyl-glycerol-3-phosphate O-acyltransferase | Glycerol 3-phosphate + Proton + Fa1coa,Iso-C14:0 CoA Isotetradecanoyl-CoA → 1-isotetradecanoyl-sn-glycerol 3-phosphate (12-methyl-tridecanoyl, iso-C14) + Coenzyme A | cytosol | - | FC46_RS05900 and FC46_RS03225 | -
Isopentadecanoyl-1-acylglycerol-3-phosphate O-acyltransferase | 1-isopentadecanoyl-sn-glycerol 3-phosphate (13-methyl-tetradecanoyl, iso-C15) + Fa3coa,Iso-C15:0 CoA Isopentadecanoyl-CoA → Coenzyme A + Proton + 1,2-diisopentadecanoyl-sn-glycerol 3-phosphate (13-methyl-tetradecanoyl, iso-C15) | cytosol | - | FC46_RS03610 | -
Isopentadecanoyl-phosphatidate cytidylyltransferase | CTP + Proton + 1,2-diisopentadecanoyl-sn-glycerol 3-phosphate (13-methyl-tetradecanoyl, iso-C15) → CDP-1,2-diisopentadecanoylglycerol (13-methyl-tetradecanoyl, iso-C15) + Diphosphate | cytosol | - | FC46_RS03575 | -
Isopentadecanoyl-CDPdiacylglycerolsn-glycerol-3-phosphate 3-phosphatidyltransferase | CDP-1,2-diisopentadecanoylglycerol (13-methyl-tetradecanoyl, iso-C15) + Glycerol 3-phosphate → CMP + Proton + Phosphatidylglycerophosphate (13-methyltetradecanoyl, iso-C15) | cytosol | - | FC46_RS00675 | -
Isopentadecanoyl-glycerol-3-phosphate O-acyltransferase | Glycerol 3-phosphate + Proton + Fa3coa,Iso-C15:0 CoA Isopentadecanoyl-CoA → 1-isopentadecanoyl-sn-glycerol 3-phosphate (13-methyl-tetradecanoyl, iso-C15) + Coenzyme A | cytosol | - | FC46_RS05900 and FC46_RS03225 | -
Isoheptadecanoyl-1-acylglycerol-3-phosphate O-acyltransferase | 1-isoheptadecanoyl-sn-glycerol 3-phosphate (15-methyl-hexadecanoyl, iso-C17) + Fa11coa, Iso-C17:0 CoA Isoheptadecanoyl-CoA → Coenzyme A + 1,2-diisoheptadecanoyl-sn-glycerol 3-phosphate (15-methyl-hexadecanoyl, iso-C17) | cytosol | - | FC46_RS03610 | -
Isoheptadecanoyl-phosphatidate cytidylyltransferase | CTP + Proton + 1,2-diisoheptadecanoyl-sn-glycerol 3-phosphate (15-methyl-hexadecanoyl, iso-C17) → CDP-1,2-diisoheptadecanoylglycerol (15-methyl-hexadecanoyl, iso-C17) + Diphosphate | cytosol | - | FC46_RS03575 | -
Isoheptadecanoyl-CDPdiacylglycerolsn-glycerol-3-phosphate 3-phosphatidyltransferase | CDP-1,2-diisoheptadecanoylglycerol (15-methyl-hexadecanoyl, iso-C17) + Glycerol 3-phosphate → CMP + Proton + Phosphatidylglycerophosphate (15-methyl-hexadecanoyl, iso-C17) | cytosol | - | FC46_RS00675 | -
Isoheptadecanoyl-Phosphatidylglycerophosphate phosphohydrolase | Water + Phosphatidylglycerophosphate (15-methyl-hexadecanoyl, iso-C17) → Phosphatidylglycerol (15-methyl-hexadecanoyl, iso-C17) + Hydrogenphosphate | cytosol | - | - | -
Isoheptadecanoyl-CDPdiacylglycerol-serine O-phosphatidyltransferase | CDP-1,2-diisoheptadecanoylglycerol (15-methyl-hexadecanoyl, iso-C17) + L-serine → CMP + Proton + Phosphatidylserine (15-methyl-hexadecanoyl, iso-C17) | cytosol | - | - | -
Isoheptadecanoyl-phosphatidylserine decarboxylase | Proton + Phosphatidylserine (15-methyl-hexadecanoyl, iso-C17) → Carbon dioxide + Phosphatidylethanolamine (15-methyl-hexadecanoyl, iso-C17) | cytosol | - | - | -
Isoheptadecanoyl-phosphatidic acid phosphatase | Water + 1,2-diisoheptadecanoyl-sn-glycerol 3-phosphate (15-methyl-hexadecanoyl, iso-C17) → 1,2-Diisoheptadecanoyl-sn-glycerol + Hydrogenphosphate | cytosol | - | - | -
Isoheptadecanoyl-glycerol-3-phosphate O-acyltransferase | Glycerol 3-phosphate + Fa11coa, Iso-C17:0 CoA Isoheptadecanoyl-CoA → 1-isoheptadecanoyl-sn-glycerol 3-phosphate (15-methyl-hexadecanoyl, iso-C17) + Coenzyme A | cytosol | - | FC46_RS05900 and FC46_RS03225 | -
Isohexadecanoyl-1-acylglycerol-3-phosphate O-acyltransferase | 1-isohexadecanoyl-sn-glycerol 3-phosphate (14-methyl-pentadecanoyl, iso-C16) + Fa6coa,Iso-C16:0 CoA Isohexadecanoyl-CoA → Coenzyme A + Proton + 1,2-diisohexadecanoyl-sn-glycerol 3-phosphate (14-methyl-pentadecanoyl, iso-C16) | cytosol | - | FC46_RS03610 | -
Isohexadecanoyl-phosphatidate cytidylyltransferase | CTP + Proton + 1,2-diisohexadecanoyl-sn-glycerol 3-phosphate (14-methyl-pentadecanoyl, iso-C16) → CDP-1,2-diisohexadecanoylglycerol (14-methyl-pentadecanoyl, iso-C16) + Diphosphate | cytosol | - | FC46_RS03575 | -
Isohexadecanoyl-CDPdiacylglycerolsn-glycerol-3-phosphate 3-phosphatidyltransferase | CDP-1,2-diisohexadecanoylglycerol (14-methyl-pentadecanoyl, iso-C16) + Glycerol 3-phosphate → CMP + Proton + Phosphatidylglycerophosphate (14-methylpentadecanoyl, iso-C16) | cytosol | - | FC46_RS00675 | -
Isohexadecanoyl-glycerol-3-phosphate O-acyltransferase | Glycerol 3-phosphate + Proton + Fa6coa,Iso-C16:0 CoA Isohexadecanoyl-CoA → 1-isohexadecanoyl-sn-glycerol 3-phosphate (14-methyl-pentadecanoyl, iso-C16) + Coenzyme A | cytosol | - | FC46_RS03225 and FC46_RS05900 | -
Anteisopentadecanoyl-1-acylglycerol-3-phosphate O-acyltransferase | 1-anteisopentadecanoyl-sn-glycerol 3-phosphate (12-methyl-tetradecanoyl, anteiso-C15) + Fa4coa,Anteiso-C15:0 CoA Anteisopentadecanoyl-CoA → Coenzyme A + Proton + 1,2-dianteisopentadecanoyl-sn-glycerol 3-phosphate (12-methyl-tetradecanoyl, anteiso-C15) | cytosol | - | FC46_RS03610 | -
Anteisopentadecanoyl-phosphatidate cytidylyltransferase | CTP + Proton + 1,2-dianteisopentadecanoyl-sn-glycerol 3-phosphate (12-methyl-tetradecanoyl, anteiso-C15) → CDP-1,2-dianteisopentadecanoylglycerol (12-methyl-tetradecanoyl, anteiso-C15) + Diphosphate | cytosol | - | FC46_RS03575 | -
Anteisopentadecanoyl-CDPdiacylglycerolsn-glycerol-3-phosphate 3-phosphatidyltransferase | CDP-1,2-dianteisopentadecanoylglycerol (12-methyl-tetradecanoyl, anteiso-C15) + Glycerol 3-phosphate → CMP + Proton + Phosphatidylglycerophosphate (12-methyl-tetradecanoyl, anteiso-C15) | cytosol | - | FC46_RS00675 | -
Anteisopentadecanoyl-glycerol-3-phosphate O-acyltransferase | Fa4coa,Anteiso-C15:0 CoA Anteisopentadecanoyl-CoA + Glycerol 3-phosphate + Proton → 1-anteisopentadecanoyl-sn-glycerol 3-phosphate (12-methyl-tetradecanoyl, anteiso-C15) + Coenzyme A | cytosol | - | FC46_RS05900 and FC46_RS03225 | -
Anteisoheptadecanoyl-1-acylglycerol-3-phosphate O-acyltransferase | 1-anteisoheptadecanoyl-sn-glycerol 3-phosphate (14-methyl-hexadecanoyl, anteiso-C17) + Fa12coa,Anteiso-C17:0 CoA Anteisoheptadecanoyl-CoA → Coenzyme A + 1,2-dianteisoheptadecanoyl-sn-glycerol 3-phosphate (14-methyl-hexadecanoyl, anteiso-C17) | cytosol | - | FC46_RS03610 | -
Anteisoheptadecanoyl-phosphatidate cytidylyltransferase | CTP + Proton + 1,2-dianteisoheptadecanoyl-sn-glycerol 3-phosphate (14-methyl-hexadecanoyl, anteiso-C17) → CDP-1,2-dianteisoheptadecanoylglycerol (14-methyl-hexadecanoyl, anteiso-C17) + Diphosphate | cytosol | - | FC46_RS03575 | -
Anteisoheptadecanoyl-CDPdiacylglycerolsn-glycerol-3-phosphate 3-phosphatidyltransferase | CDP-1,2-dianteisoheptadecanoylglycerol (14-methyl-hexadecanoyl, anteiso-C17) + Glycerol 3-phosphate → CMP + Proton + Phosphatidylglycerophosphate (14-methyl-hexadecanoyl, anteiso-C17) | cytosol | - | FC46_RS00675 | -
Anteisoheptadecanoyl-Phosphatidylglycerophosphate phosphohydrolase | Water + Phosphatidylglycerophosphate (14-methyl-hexadecanoyl, anteiso-C17) → Phosphatidylglycerol (14-methyl-hexadecanoyl, anteiso-C17) + Hydrogenphosphate | cytosol | - | - | -
Anteisoheptadecanoyl-CDPdiacylglycerol-serine O-phosphatidyltransferase | CDP-1,2-dianteisoheptadecanoylglycerol (14-methyl-hexadecanoyl, anteiso-C17) + L-serine → CMP + Proton + Phosphatidylserine (14-methyl-hexadecanoyl, anteiso-C17) | cytosol | - | - | -
Anteisoheptadecanoyl-phosphatidylserine decarboxylase | Proton + Phosphatidylserine (14-methyl-hexadecanoyl, anteiso-C17) → Carbon dioxide + Phosphatidylethanolamine (14-methyl-hexadecanoyl, anteiso-C17) | cytosol | - | - | -
Anteisoheptadecanoyl-phosphatidic acid phosphatase | Water + 1,2-dianteisoheptadecanoyl-sn-glycerol 3-phosphate (14-methyl-hexadecanoyl, anteiso-C17) → 1,2-Dianteisoheptadecanoyl-sn-glycerol + Hydrogenphosphate | cytosol | - | - | -
Anteisoheptadecanoyl-UDP-glucosyltransferase (monoglucosyl) | 1,2-Dianteisoheptadecanoyl-sn-glycerol + UDPglucose ⇌ Proton + Monoglucosyl-1,2 dianteisoheptadecanoylglycerol + UDP | cytosol | - | - | -
Anteisoheptadecanoyl-UDP-glucosyltransferase (diglucosyl) | Monoglucosyl-1,2 dianteisoheptadecanoylglycerol + UDPglucose ⇌ Diglucosyl-1,2 dianteisoheptadecanoylglycerol + Proton + UDP | cytosol | - | - | -
Anteisoheptadecanoyl-glycerol-3-phosphate O-acyltransferase | Fa12coa,Anteiso-C17:0 CoA Anteisoheptadecanoyl-CoA + Glycerol 3-phosphate → 1-anteisoheptadecanoyl-sn-glycerol 3-phosphate (14-methyl-hexadecanoyl, anteiso-C17) + Coenzyme A | cytosol | - | FC46_RS03225 and FC46_RS05900 | -
Lysophospholipase L1 (2-acylglycerophosphotidate, n-C12:0) | 1-Dodecanoyl-Glycero-3-Phosphate + Water → Laurate + Glycerol 3-phosphate + Proton | cytosol | - | FC46_RS08275 or FC46_RS09140 | -
Glycerol-3-phosphate acyltransferase (C14:0) | Glycerol 3-phosphate + Myristoyl-ACP (n-C14:0ACP) → 1-tetradecanoyl-sn-glycerol 3-phosphate + Acyl carrier protein | cytosol | 2.3.1.15 | FC46_RS05900 and FC46_RS03225 | -
Lysophospholipase L1 (2-acylglycerophosphotidate, n-C14:0) | 1-tetradecanoyl-sn-glycerol 3-phosphate + Water → Glycerol 3-phosphate + Proton + Tetradecanoate (n-C14:0) | cytosol | - | FC46_RS08275 or FC46_RS09140 | -
Glycerol-3-phosphate acyltransferase (C14:1) | Glycerol 3-phosphate + Myristelaidyl-ACP → 1-Acylglycerol-3P-7-Tetrade + Acyl carrier protein | cytosol | 2.3.1.15 | FC46_RS03225 and FC46_RS05900 | -
Lysophospholipase L1 (2-acylglycerophosphotidate, n-C14:1) | 1-Acylglycerol-3P-7-Tetrade + Water → Glycerol 3-phosphate + Proton + 9E-Tetradecenoic Acid (N-C14:1) | cytosol | - | FC46_RS08275 or FC46_RS09140 | -
Glycerol-3-phosphate acyltransferase (C16:0) | Glycerol 3-phosphate + Palmitoyl-ACP (n-C16:0ACP) → 1-hexadecanoyl-sn-glycerol 3-phosphate + Acyl carrier protein | cytosol | 2.3.1.15 | FC46_RS03225 and FC46_RS05900 | -
Lysophospholipase L1 (2-acylglycerophosphotidate, n-C16:0) | 1-hexadecanoyl-sn-glycerol 3-phosphate + Water → Glycerol 3-phosphate + Proton + Hexadecanoate (n-C16:0) | cytosol | - | FC46_RS08275 or FC46_RS09140 | -
Glycerol-3-phosphate acyltransferase (C16:1) | Glycerol 3-phosphate + Cis-hexadec-9-enoyl-[acyl-carrier protein] (n-C16:1) → 1-(9Z-Hexadecenoyl)-Glycero-3-Phosphate + Acyl carrier protein | cytosol | 2.3.1.15 | FC46_RS03225 and FC46_RS05900 | -
Lysophospholipase L1 (2-acylglycerophosphotidate, n-C16:1) | 1-(9Z-Hexadecenoyl)-Glycero-3-Phosphate + Water → Glycerol 3-phosphate + Proton + Hexadecenoate (n-C16:1) | cytosol | - | FC46_RS08275 or FC46_RS09140 | -
Glycerol-3-phosphate acyltransferase (C18:0) | Glycerol 3-phosphate + Octadecanoyl-ACP (n-C18:0ACP) → 1-octadecanoyl-sn-glycerol 3-phosphate + Acyl carrier protein | cytosol | 2.3.1.15 | FC46_RS03225 and FC46_RS05900 | -
Lysophospholipase L1 (2-acylglycerophosphotidate, n-C18:0) | 1-octadecanoyl-sn-glycerol 3-phosphate + Water → Glycerol 3-phosphate + Proton + Octadecanoate (n-C18:0) | cytosol | - | FC46_RS08275 or FC46_RS09140 | -
Glycerol-3-phosphate acyltransferase (C18:1) | Glycerol 3-phosphate + Cis-octadec-11-enoyl-[acyl-carrier protein] (n-C18:1) → 1-octadec-11-enoyl-sn-glycerol 3-phosphate + Acyl carrier protein | cytosol | 2.3.1.15 | FC46_RS05900 and FC46_RS03225 | -
Lysophospholipase L1 (2-acylglycerophosphotidate, n-C18:1) | 1-octadec-11-enoyl-sn-glycerol 3-phosphate + Water → Glycerol 3-phosphate + Proton + Octadecenoate (N-C18:1) | cytosol | - | FC46_RS08275 or FC46_RS09140 | -
Glycerol-3-Phosphate Dehydrogenase (NAD) | Glycerol 3-phosphate + Nicotinamide adenine dinucleotide ⇌ Dihydroxyacetone phosphate + Proton + Nicotinamide adenine dinucleotide - reduced | cytosol | 1.1.1.8, 1.1.1.94 | FC46_RS00740 | -
Phosphatidylglycerol synthase (n-C12:0) | CDP-1,2-didodecanoylglycerol + Glycerol 3-phosphate → CMP + Proton + Phosphatidylglycerophosphate (didodecanoyl, n-C12:0) | cytosol | 2.7.8.5 | FC46_RS00675 | -
Phosphatidylglycerol synthase (n-C14:1) | CDP-1,2-ditetradec-7-enoylglycerol + Glycerol 3-phosphate → CMP + Proton + Phosphatidylglycerophosphate (ditetradec-7-enoyl, n-C14:1) | cytosol | - | FC46_RS00675 | -
Phosphatidylglycerol synthase (n-C16:1) | CDP-1,2-dihexadec-9-enoylglycerol + Glycerol 3-phosphate → CMP + Proton + Phosphatidylglycerophosphate (dihexadec-9-enoyl, n-C16:1) | cytosol | 2.7.8.5 | FC46_RS00675 | -
Phosphatidylglycerol synthase (n-C18:1) | CDP-1,2-dioctadec-11-enoylglycerol + Glycerol 3-phosphate → CMP + Proton + Phosphatidylglycerophosphate (dioctadec-11-enoyl, n-C18:1) | cytosol | 2.7.8.5 | FC46_RS00675 | -
1-octadec-7-enoyl-sn-glycerol 3-phosphate O-acyltransferase (n-C18:1) | 1-octadec-11-enoyl-sn-glycerol 3-phosphate + Cis-octadec-11-enoyl-[acyl-carrier protein] (n-C18:1) → Acyl carrier protein + 1,2-dioctadec-11-enoyl-sn-glycerol 3-phosphate | cytosol | 2.3.1.51 | FC46_RS03610 | -
CDP-diacylglycerol synthetase (n-C18:1) | CTP + Proton + 1,2-dioctadec-11-enoyl-sn-glycerol 3-phosphate → CDP-1,2-dioctadec-11-enoylglycerol + Diphosphate | cytosol | 2.7.7.41 | FC46_RS03575 | -
1-octadecanoyl-sn-glycerol 3-phosphate O-acyltransferase (n-C18:0) | 1-octadecanoyl-sn-glycerol 3-phosphate + Octadecanoyl-ACP (n-C18:0ACP) → Acyl carrier protein + 1,2-dioctadecanoyl-sn-glycerol 3-phosphate | cytosol | 2.3.1.51 | FC46_RS03610 | -
1-hexadec-7-enoyl-sn-glycerol 3-phosphate O-acyltransferase (n-C16:1) | 1-(9Z-Hexadecenoyl)-Glycero-3-Phosphate + Cis-hexadec-9-enoyl-[acyl-carrier protein] (n-C16:1) → Acyl carrier protein + 1,2-dihexadec-9-enoyl-sn-glycerol 3-phosphate | cytosol | 2.3.1.51 | FC46_RS03610 | -
CDP-diacylglycerol synthetase (n-C16:1) | CTP + Proton + 1,2-dihexadec-9-enoyl-sn-glycerol 3-phosphate → CDP-1,2-dihexadec-9-enoylglycerol + Diphosphate | cytosol | 2.7.7.41 | FC46_RS03575 | -
1-hexadecanoyl-sn-glycerol 3-phosphate O-acyltransferase (n-C16:0) | 1-hexadecanoyl-sn-glycerol 3-phosphate + Palmitoyl-ACP (n-C16:0ACP) → Acyl carrier protein + Phosphatidate-Bile-Pc-Pool | cytosol | 2.3.1.51 | FC46_RS03610 | -
1-tetradec-7-enoyl-sn-glycerol 3-phosphate O-acyltransferase (n-C14:1) | 1-Acylglycerol-3P-7-Tetrade + Myristelaidyl-ACP → Acyl carrier protein + 1,2-ditetradec-7-enoyl-sn-glycerol 3-phosphate | cytosol | 2.3.1.51 | FC46_RS03610 | -
CDP-diacylglycerol synthetase (n-C14:1) | CTP + Proton + 1,2-ditetradec-7-enoyl-sn-glycerol 3-phosphate → CDP-1,2-ditetradec-7-enoylglycerol + Diphosphate | cytosol | 2.7.7.41 | FC46_RS03575 | -
1-tetradecanoyl-sn-glycerol 3-phosphate O-acyltransferase (n-C14:0) | 1-tetradecanoyl-sn-glycerol 3-phosphate + Myristoyl-ACP (n-C14:0ACP) → Acyl carrier protein + 1,2-ditetradecanoyl-sn-glycerol 3-phosphate | cytosol | 2.3.1.51 | FC46_RS03610 | -
1-tetradecanoyl-sn-glycerol 3-phosphate O-acyltransferase (n-C12:0) | 1-Dodecanoyl-Glycero-3-Phosphate + Dodecanoyl-ACP (n-C12:0ACP) → Acyl carrier protein + 1,2-didodecanoyl-sn-glycerol 3-phosphate | cytosol | 2.3.1.51 | FC46_RS03610 | -
CDP-diacylglycerol synthetase (n-C12:0) | CTP + Proton + 1,2-didodecanoyl-sn-glycerol 3-phosphate → CDP-1,2-didodecanoylglycerol + Diphosphate | cytosol | 2.7.7.41 | FC46_RS03575 | -
Lysophospholipase L1 (2-acylglycerophosphoethanolamine, n-C14:0) | 1-Myristoylglycerophosphoethanolamine (C14:0 Pe) + Water → Sn-Glycero-3-phosphoethanolamine + Proton + Tetradecanoate (n-C14:0) | cytosol | - | FC46_RS08275 or FC46_RS09140 | -
Lysophospholipase L1 (2-acylglycerophosphoethanolamine, n-C14:1) | 1-Acyl-sn-glycero-3-phosphoethanolamine (n-C14:1) + Water → Sn-Glycero-3-phosphoethanolamine + Proton + 9E-Tetradecenoic Acid (N-C14:1) | cytosol | - | FC46_RS08275 or FC46_RS09140 | -
Lysophospholipase L1 (2-acylglycerophosphoethanolamine, n-C16:0) | 1-Hexadecanoyl-sn-glycero-3-phosphoethanolamine + Water → Sn-Glycero-3-phosphoethanolamine + Proton + Hexadecanoate (n-C16:0) | cytosol | - | FC46_RS08275 or FC46_RS09140 | -
Lysophospholipase L1 (2-acylglycerophosphoethanolamine, n-C16:1) | 1-Hexadecenoylglycerophosphoethanolamine (C16:1 Pe, Delta 9) + Water → Sn-Glycero-3-phosphoethanolamine + Proton + Hexadecenoate (n-C16:1) | cytosol | - | FC46_RS08275 or FC46_RS09140 | -
Lysophospholipase L1 (2-acylglycerophosphoethanolamine, n-C18:0) | 1-Ocatdecanoyl-sn-glycero-3-phosphoethanolamine + Water → Sn-Glycero-3-phosphoethanolamine + Proton + Octadecanoate (n-C18:0) | cytosol | - | FC46_RS08275 or FC46_RS09140 | -
Lysophospholipase L1 (2-acylglycerophosphoethanolamine, n-C18:1) | 1-Oleoylglycerophosphoethanolamine (Delta 9) + Water → Sn-Glycero-3-phosphoethanolamine + Proton + Octadecenoate (N-C18:1) | cytosol | - | FC46_RS08275 or FC46_RS09140 | -
Lysophospholipase L1 (2-acylglycerophosphoglycerol, n-C12:0) | 1-Acyl-sn-glycero-3-phosphoglycerol (n-C12:0) + Water → Laurate + Glycerophosphoglycerol + Proton | cytosol | - | FC46_RS08275 or FC46_RS09140 | -
Glycerophosphodiester phosphodiesterase (Glycerophosphoglycerol) | Glycerophosphoglycerol + Water → Glycerol + Glycerol 3-phosphate + Proton | cytosol | 3.1.4.46 | FC46_RS00095 or FC46_RS01945 or FC46_RS07730 | -
Lysophospholipase L1 (2-acylglycerophosphoglycerol, n-C14:0) | 1-Acyl-sn-glycero-3-phosphoglycerol (n-C14:0) + Water → Glycerophosphoglycerol + Proton + Tetradecanoate (n-C14:0) | cytosol | - | FC46_RS08275 or FC46_RS09140 | -
Lysophospholipase L1 (2-acylglycerophosphoglycerol, n-C14:1) | 1-Acyl-sn-glycero-3-phosphoglycerol (n-C14:1) + Water → Glycerophosphoglycerol + Proton + 9E-Tetradecenoic Acid (N-C14:1) | cytosol | - | FC46_RS08275 or FC46_RS09140 | -
Lysophospholipase L1 (2-acylglycerophosphoglycerol, n-C16:0) | 1-Acyl-sn-glycero-3-phosphoglycerol (n-C16:0) + Water → Glycerophosphoglycerol + Proton + Hexadecanoate (n-C16:0) | cytosol | - | FC46_RS08275 or FC46_RS09140 | -
Lysophospholipase L1 (2-acylglycerophosphoglycerol, n-C16:1) | 1-Acyl-sn-glycero-3-phosphoglycerol (n-C16:1) + Water → Glycerophosphoglycerol + Proton + Hexadecenoate (n-C16:1) | cytosol | - | FC46_RS08275 or FC46_RS09140 | -
Lysophospholipase L1 (2-acylglycerophosphoglycerol, n-C18:0) | 1-Acyl-sn-glycero-3-phosphoglycerol (n-C18:0) + Water → Glycerophosphoglycerol + Proton + Octadecanoate (n-C18:0) | cytosol | - | FC46_RS08275 or FC46_RS09140 | -
Lysophospholipase L1 (2-acylglycerophosphoglycerol, n-C18:1) | 1-Acyl-sn-glycero-3-phosphoglycerol (n-C18:1) + Water → Glycerophosphoglycerol + Proton + Octadecenoate (N-C18:1) | cytosol | - | FC46_RS08275 or FC46_RS09140 | -
Lysophospholipase L2 (2-acylglycerophosphotidate, n-C12:0) | 2-dodecanoyl-sn-glycerol 3-phosphate + Water → Laurate + Glycerol 3-phosphate + Proton | cytosol | 3.1.1.5 | FC46_RS08275 or FC46_RS09140 | -
Lysophospholipase L2 (2-acylglycerophosphotidate, n-C14:0) | 2-tetradecanoyl-sn-glycerol 3-phosphate + Water → Glycerol 3-phosphate + Tetradecanoate (n-C14:0) + Proton | cytosol | 3.1.1.5 | FC46_RS08275 or FC46_RS09140 | -
Lysophospholipase L2 (2-acylglycerophosphotidate, n-C14:1) | 2-tetradec-7-enoyl-sn-glycerol 3-phosphate + Water → Glycerol 3-phosphate + 9E-Tetradecenoic Acid (N-C14:1) + Proton | cytosol | 3.1.1.5 | FC46_RS08275 or FC46_RS09140 | -
Lysophospholipase L2 (2-acylglycerophosphotidate, n-C16:0) | 2-hexadecanoyl-sn-glycerol 3-phosphate + Water → Glycerol 3-phosphate + Hexadecanoate (n-C16:0) + Proton | cytosol | 3.1.1.5 | FC46_RS08275 or FC46_RS09140 | -
Lysophospholipase L2 (2-acylglycerophosphotidate, n-C16:1) | 2-hexadec-9-enoyl-sn-glycerol 3-phosphate + Water → Glycerol 3-phosphate + Hexadecenoate (n-C16:1) + Proton | cytosol | - | FC46_RS08275 or FC46_RS09140 | -
Lysophospholipase L2 (2-acylglycerophosphotidate, n-C18:0) | 2-octadecanoyl-sn-glycerol 3-phosphate + Water → Glycerol 3-phosphate + Octadecanoate (n-C18:0) + Proton | cytosol | 3.1.1.5 | FC46_RS08275 or FC46_RS09140 | -
Lysophospholipase L2 (2-acylglycerophosphotidate, n-C18:1) | 2-octadec-11-enoyl-sn-glycerol 3-phosphate + Water → Glycerol 3-phosphate + 2 Proton + Octadecenoate (N-C18:1) | cytosol | - | FC46_RS08275 or FC46_RS09140 | -
Lysophospholipase L2 (2-acylglycerophosphoethanolamine, n-C12:0) | 2-Acyl-sn-glycero-3-phosphoethanolamine (n-C12:0) + Water → Laurate + Sn-Glycero-3-phosphoethanolamine + Proton | cytosol | - | FC46_RS08275 or FC46_RS09140 | -
Lysophospholipase L2 (2-acylglycerophosphoethanolamine, n-C14:0) | 2-Acyl-sn-glycero-3-phosphoethanolamine (n-C14:0) + Water → Sn-Glycero-3-phosphoethanolamine + Proton + Tetradecanoate (n-C14:0) | cytosol | - | FC46_RS08275 or FC46_RS09140 | -
Lysophospholipase L2 (2-acylglycerophosphoethanolamine, n-C14:1) | 2-Acyl-sn-glycero-3-phosphoethanolamine (n-C14:1) + Water → Sn-Glycero-3-phosphoethanolamine + Proton + 9E-Tetradecenoic Acid (N-C14:1) | cytosol | - | FC46_RS08275 or FC46_RS09140 | -
Lysophospholipase L2 (2-acylglycerophosphoethanolamine, n-C16:0) | 2-Acyl-sn-glycero-3-phosphoethanolamine (n-C16:0) + Water → Sn-Glycero-3-phosphoethanolamine + Proton + Hexadecanoate (n-C16:0) | cytosol | 3.1.1.5 | FC46_RS08275 or FC46_RS09140 | -
Lysophospholipase L2 (2-acylglycerophosphoethanolamine, n-C16:1) | 2-Acyl-sn-glycero-3-phosphoethanolamine (n-C16:1) + Water → Sn-Glycero-3-phosphoethanolamine + Proton + Hexadecenoate (n-C16:1) | cytosol | - | FC46_RS08275 or FC46_RS09140 | -
Lysophospholipase L2 (2-acylglycerophosphoethanolamine, n-C18:0) | 2-Acyl-sn-glycero-3-phosphoethanolamine (n-C18:0) + Water → Sn-Glycero-3-phosphoethanolamine + Proton + Octadecanoate (n-C18:0) | cytosol | 3.1.1.5 | FC46_RS08275 or FC46_RS09140 | -
Lysophospholipase L2 (2-acylglycerophosphoethanolamine, n-C18:1) | 2-Acyl-sn-glycero-3-phosphoethanolamine (n-C18:1) + Water → Sn-Glycero-3-phosphoethanolamine + Proton + Octadecenoate (N-C18:1) | cytosol | - | FC46_RS08275 or FC46_RS09140 | -
Lysophospholipase L2 (2-acylglycerophosphoglycerol, n-C12:0) | 2-Acyl-sn-glycero-3-phosphoglycerol (n-C12:0) + Water → Laurate + Glycerophosphoglycerol + Proton | cytosol | - | FC46_RS08275 or FC46_RS09140 | -
Lysophospholipase L2 (2-acylglycerophosphoglycerol, n-C14:0) | 2-Acyl-sn-glycero-3-phosphoglycerol (n-C14:0) + Water → Glycerophosphoglycerol + Proton + Tetradecanoate (n-C14:0) | cytosol | - | FC46_RS08275 or FC46_RS09140 | -
Lysophospholipase L2 (2-acylglycerophosphoglycerol, n-C14:1) | 2-Acyl-sn-glycero-3-phosphoglycerol (n-C14:1) + Water → Glycerophosphoglycerol + Proton + 9E-Tetradecenoic Acid (N-C14:1) | cytosol | - | FC46_RS08275 or FC46_RS09140 | -
Lysophospholipase L2 (2-acylglycerophosphoglycerol, n-C16:0) | 2-Acyl-sn-glycero-3-phosphoglycerol (n-C16:0) + Water → Glycerophosphoglycerol + Proton + Hexadecanoate (n-C16:0) | cytosol | - | FC46_RS08275 or FC46_RS09140 | -
Lysophospholipase L2 (2-acylglycerophosphoglycerol, n-C16:1) | 2-Acyl-sn-glycero-3-phosphoglycerol (n-C16:1) + Water → Glycerophosphoglycerol + Proton + Hexadecenoate (n-C16:1) | cytosol | - | FC46_RS08275 or FC46_RS09140 | -
Lysophospholipase L2 (2-acylglycerophosphoglycerol, n-C18:0) | 2-Acyl-sn-glycero-3-phosphoglycerol (n-C18:0) + Water → Glycerophosphoglycerol + Proton + Octadecanoate (n-C18:0) | cytosol | - | FC46_RS08275 or FC46_RS09140 | -
Lysophospholipase L2 (2-acylglycerophosphoglycerol, n-C18:1) | 2-Acyl-sn-glycero-3-phosphoglycerol (n-C18:1) + Water → Glycerophosphoglycerol + Proton + Octadecenoate (N-C18:1) | cytosol | - | FC46_RS08275 or FC46_RS09140 | -
Glycerophosphodiester Phosphodiesterase (Glycerophosphocholine) | Sn-Glycero-3-phosphocholine + Water → Choline + Glycerol 3-phosphate + Proton | cytosol | 3.1.4.2, 3.1.4.46 | FC46_RS00095 or FC46_RS01945 or FC46_RS07730 | -

Genes: FC46_RS08095, FC46_RS08275, FC46_RS09140, FC46_RS03610, FC46_RS07790, FC46_RS03400, FC46_RS03575, FC46_RS03225, FC46_RS05900, FC46_RS00740, FC46_RS00675, FC46_RS00095, FC46_RS01945, FC46_RS07730

Subsystem: Glycerophospholipid metabolism